GCA_000297775.1 (dienerlab/2026_strain_course): gamma-resorcylate degradation II
Organism: an organism or community that the file does not name
3 reactions and 2 genes.

- H+ + NADH + Maleylacetate => NAD + 3-Oxoadipate in the cytosol. 3-oxoadipate:NAD+ oxidoreductase (EC 1.3.1.32), encoded by JH815515_1_68 or JH815516_1_188.
- H+ + NADPH + Maleylacetate => NADP + 3-Oxoadipate in the cytosol. 3-oxoadipate:NADP+ oxidoreductase (EC 1.3.1.32), encoded by JH815515_1_68 or JH815516_1_188.
- H+ + NADH + 5-Methylmaleylacetate => NAD + 2-Methyl-3-oxoadipate in the cytosol. maleylacetate reductase (EC 1.3.1.32), encoded by JH815515_1_68 or JH815516_1_188.

Genes: JH815515_1_68, JH815516_1_188